Exchange/demand reaction in Streptococcus pneumoniae GA43380
Subsystem of AGORA2 Streptococcus pneumoniae GA43380, a genome-scale metabolic model of Streptococcus pneumoniae GA43380, version 2.01. It holds 158 reactions and 108 genes.

1. Demand for ATP, Cytosolic (DM_atp_c_)
   ATP + H2O → ADP + H+ + phosphate  (cytosol)
   MetaNetX MNXR892

2. DNA replication (dreplication)
   → DNA replication  (cytosol)
   Genes: SPAR78_RS10540 and SPAR78_RS13840 and SPAR78_RS13835 and SPAR78_RS10550 and SPAR78_RS10375 and SPAR78_RS11860 and SPAR78_RS11255 and SPAR78_RS08460 and SPAR78_RS11855 and unknown gene and SPAR78_RS06950 and SPAR78_RS11120 and SPAR78_RS09305 and SPAR78_RS08440 and SPAR78_RS08580 and SPAR78_RS10475 and SPAR78_RS07185 and unknown gene and SPAR78_RS08655 and SPAR78_RS09180 and SPAR78_RS07620 and SPAR78_RS09385 and unknown gene

3. Protein biosynthesis (pbiosynthesis)
   → Protein biosynthesis  (cytosol)
   Genes: SPAR78_RS04595 and SPAR78_RS04695 and SPAR78_RS04570 and SPAR78_RS10155 and unknown gene and SPAR78_RS04655 and SPAR78_RS13625 and SPAR78_RS13240 and SPAR78_RS04610 and SPAR78_RS08490 and SPAR78_RS12495 and SPAR78_RS05555 and SPAR78_RS04980 and SPAR78_RS04685 and SPAR78_RS09620 and SPAR78_RS05580 and SPAR78_RS04625 and SPAR78_RS10690 and SPAR78_RS0102450 and SPAR78_RS13880 and SPAR78_RS04580 and SPAR78_RS04620 and SPAR78_RS07625 and SPAR78_RS08485 and SPAR78_RS04605 and SPAR78_RS04645 and SPAR78_RS10825 and SPAR78_RS10670 and SPAR78_RS04640 and SPAR78_RS05450 and SPAR78_RS04590 and SPAR78_RS09585 and SPAR78_RS09555 and SPAR78_RS04985 and SPAR78_RS04585 and SPAR78_RS13300 and SPAR78_RS09755 and SPAR78_RS07085 and SPAR78_RS04790 and SPAR78_RS07290 and unknown gene and SPAR78_RS04650 and SPAR78_RS13015 and SPAR78_RS04010 and SPAR78_RS08050 and SPAR78_RS12970 and SPAR78_RS06715 and SPAR78_RS04660 and SPAR78_RS13685 and SPAR78_RS06160 and SPAR78_RS08055 and SPAR78_RS06110 and SPAR78_RS09890 and (SPAR78_RS13305 or SPAR78_RS08105 or SPAR78_RS12595) and SPAR78_RS13125 and SPAR78_RS06390 and SPAR78_RS10160 and SPAR78_RS07610 and SPAR78_RS04630 and SPAR78_RS06225 and SPAR78_RS04565 and SPAR78_RS04575 and SPAR78_RS04600 and SPAR78_RS04675 and SPAR78_RS05565 and SPAR78_RS04635 and SPAR78_RS04860 and SPAR78_RS04680 and SPAR78_RS13200 and SPAR78_RS06170 and SPAR78_RS09615 and SPAR78_RS04615 and SPAR78_RS07000 and SPAR78_RS04855 and SPAR78_RS07615 and SPAR78_RS11250 and SPAR78_RS05560

4. RNA transcription (rtranscription)
   → RNA transcription  (cytosol)
   Genes: SPAR78_RS12330 and SPAR78_RS09205 and SPAR78_RS12335 and SPAR78_RS12740 and SPAR78_RS08650 and SPAR78_RS04690 and SPAR78_RS06035 and unknown gene and SPAR78_RS09210 and SPAR78_RS07530 and SPAR78_RS07020 and unknown gene and SPAR78_RS09310

Boundary reactions, cytosol, leaves the system: 5-deoxyribose; 5-Methylthio-D-ribose; Hydroquinone; Sodium; L-homocysteine; Ubiquinol-8; teichuronic acid (GlcA + GalNac, 45 repeating unit).

Boundary reactions, cytosol, both ways: 4,5-dihydroxy-2,3-pentanedione; Produced biomass; Peptidoglycan polymer (n-1 subunits).

Boundary reactions, extracellular space, both ways: meso-2,6-Diaminoheptanedioate; 4-Aminobenzoate; 4-Amino-5-hydroxymethyl-2-methylpyrimidine; 7-Aminoclonazepam; Tyr-194 of apo-glycogenin protein (primer for glycogen synthesis); Acetate; Acetaldehyde; N-acetyl-D-glucosamine; N-acetylneuraminate; Adenine; Adenosylcobalamin; L-alanine; L-alanyl-L-aspartate; L-alanyl-L-glutamine; L-alanyl-L-glutamate; L-alanylglycine; L-alanyl-L-histidine; L-alanyl-L-leucine; L-alanyl-L-threonine; 7-Amino Nitrozepam; L-arabinose; Arbutin; L-arginine; L-asparagine; L-aspartate; Biotin; calcium(2+); Cadmium; cellobiose; L-cysteinylglycine; Chloramphenicol; Chloride; Carbon dioxide; Co2+; Cu2+; L-cysteine; Clonazepam; Gemcitabine; 2,2-Difluorodeoxyuridine; Ethanol; formaldehyde; Fe2+; Fe3+; Folate; Formate; D-Fructose; D-Galactose; galactitol; D-Glucosamine; glycolaldehyde; D-glucose; D-glucuronate; L-glutamine; L-glutamate; Glycine; Glycyl-L-asparagine; Glycyl-L-aspartate; glycine betaine; Glycerol; Gly-Cys; Glycyl-L-glutamine; Glycyl-L-glutamate; glycogen, structure 2 (glycogenin-1,6-{7[1,4-Glc], 4[1,4-Glc]}); glycogen, structure 4 (glycogenin-1,6-{2[1,4-Glc], [1,4-Glc]}); glycogen, structure 5 (glycogenin-2[1,4-Glc]); Glycylleucine; Glycyl-L-methionine; Glycylphenylalanine; Glycylproline; Glycyl-L-tyrosine; proton; Water; Hydrogen sulfide; hyaluronan; hyaluronan degradation product 1; hyaluronan biosynthesis, precursor 1; Hg2+; L-histidine; L-isoleucine; Chicory inulin; potassium; Kestose (2 fru, 1 glc inulin-type fructo-oligosaccharide); Kestopentaose (4 fru, 1 glc inulin-type fructo-oligosaccharide); Kestotetraose (3 fru, 1 glc inulin-type fructo-oligosaccharide); L-lactate; Lactulose; Lactose; L-leucine; L-lysine; Maltose; Maltohexaose; maltotriose; D-Mannose; mannotriose (beta-1,4); D-Methionine; L-methionine; L-methionyl-L-alanine; L-methionine-R-sulfoxide; L-Methionine Sulfoxide; magnesium; Mn2+; D-Mannitol; Menaquinone 7; Sodium; Nicotinate; Nicotinamide; Nitrosochloramphenicol; Ammonium; NMN; Nitrate; Nitrazepam, Benzalin, Neozepam; O2; Ornithine; Lead; L-phenylalanine; Protoheme; hydrogenphosphate; (R)-Pantothenate; L-proline; Putrescine; Pyridoxine; Ubiquinone-8; Raffinose; Riboflavin; Salicin; D-glucitol; sulfate; Spermidine; Stachyose; Succinate; Sucrose; Thiamin; L-threonine; trimethylamine; Trimethylamine N-oxide; Trehalose; L-tryptophan; L-tyrosine; uracil; Urea; L-valine; Xanthine; aldehydo-D-xylose; Zinc.

Genes: SPAR78_RS10540, SPAR78_RS13840, SPAR78_RS13835, SPAR78_RS10550, SPAR78_RS10375, SPAR78_RS11860, SPAR78_RS11255, SPAR78_RS08460, SPAR78_RS11855, SPAR78_RS06950, SPAR78_RS11120, SPAR78_RS09305, SPAR78_RS08440, SPAR78_RS08580, SPAR78_RS10475, SPAR78_RS07185, SPAR78_RS08655, SPAR78_RS09180, SPAR78_RS07620, SPAR78_RS09385, SPAR78_RS04595, SPAR78_RS04695, SPAR78_RS04570, SPAR78_RS10155, SPAR78_RS04655, SPAR78_RS13625, SPAR78_RS13240, SPAR78_RS04610, SPAR78_RS08490, SPAR78_RS12495, SPAR78_RS05555, SPAR78_RS04980, SPAR78_RS04685, SPAR78_RS09620, SPAR78_RS05580, SPAR78_RS04625, SPAR78_RS10690, SPAR78_RS0102450, SPAR78_RS13880, SPAR78_RS04580, SPAR78_RS04620, SPAR78_RS07625, SPAR78_RS08485, SPAR78_RS04605, SPAR78_RS04645, SPAR78_RS10825, SPAR78_RS10670, SPAR78_RS04640, SPAR78_RS05450, SPAR78_RS04590, SPAR78_RS09585, SPAR78_RS09555, SPAR78_RS04985, SPAR78_RS04585, SPAR78_RS13300, SPAR78_RS09755, SPAR78_RS07085, SPAR78_RS04790, SPAR78_RS07290, SPAR78_RS04650, SPAR78_RS13015, SPAR78_RS04010, SPAR78_RS08050, SPAR78_RS12970, SPAR78_RS06715, SPAR78_RS04660, SPAR78_RS13685, SPAR78_RS06160, SPAR78_RS08055, SPAR78_RS06110, SPAR78_RS09890, SPAR78_RS13305, SPAR78_RS08105, SPAR78_RS12595, SPAR78_RS13125, SPAR78_RS06390, SPAR78_RS10160, SPAR78_RS07610, SPAR78_RS04630, SPAR78_RS06225, SPAR78_RS04565, SPAR78_RS04575, SPAR78_RS04600, SPAR78_RS04675, SPAR78_RS05565, SPAR78_RS04635, SPAR78_RS04860, SPAR78_RS04680, SPAR78_RS13200, SPAR78_RS06170, SPAR78_RS09615, SPAR78_RS04615, SPAR78_RS07000, SPAR78_RS04855, SPAR78_RS07615, SPAR78_RS11250, SPAR78_RS05560, SPAR78_RS12330, SPAR78_RS09205, SPAR78_RS12335, SPAR78_RS12740, SPAR78_RS08650, SPAR78_RS04690, SPAR78_RS06035, SPAR78_RS09210, SPAR78_RS07530, SPAR78_RS07020, SPAR78_RS09310